AGORA2 Gracilibacter sp BRH c7a: Pyrimidine catabolism
Organism: Gracilibacter sp BRH c7a
12 reactions and 7 genes.
Reactions are grouped by the subsystem they have in other AGORA2 strains.

1. DCMP Deaminase, EC 3.5.4.12
   dCMP + H2O + H+ <-> dUMP + Ammonium  (cytoplasm)
   Genes: Gracilibacter_sp_BRH_c7a.RAST.CDS.2534
   Rhea 22927; KEGG R01663; MetaNetX MNXR97185

2. 5-Nucleotidase (dUMP), EC 3.1.3.5, 3.1.3.89
   dUMP + H2O -> Deoxyuridine + phosphate  (cytoplasm)
   Genes: Gracilibacter_sp_BRH_c7a.RAST.CDS.3270 or Gracilibacter_sp_BRH_c7a.RAST.CDS.156
   Rhea 29358; KEGG R02102; MetaNetX MNXR102028

3. DUTP Diphosphatase, EC 3.6.1.-, 3.6.1.23, 3.6.1.9
   dUTP + H2O -> dUMP + H+ + Diphosphate  (cytoplasm)
   Genes: Gracilibacter_sp_BRH_c7a.RAST.CDS.432
   Rhea 10251; KEGG R02100; MetaNetX MNXR97822

4. 5-Nucleotidase (dCMP), EC 3.1.3.5, 3.1.3.89
   dCMP + H2O -> Deoxycytidine + phosphate  (cytoplasm)
   Genes: Gracilibacter_sp_BRH_c7a.RAST.CDS.3270
   Rhea 29366; KEGG R01664; MetaNetX MNXR102033

5. Deoxycytidine Deaminase, EC 3.5.4.5
   Deoxycytidine + H2O + H+ -> Deoxyuridine + Ammonium  (cytoplasm)
   Genes: Gracilibacter_sp_BRH_c7a.RAST.CDS.1569
   Rhea 13436; KEGG R02485; MetaNetX MNXR97207

6. 5-Nucleotidase (CMP), EC 3.1.3.5, 3.1.3.91
   CMP + H2O -> Cytidine + phosphate  (cytoplasm)
   Genes: Gracilibacter_sp_BRH_c7a.RAST.CDS.3270
   Rhea 29370; KEGG R00511; MetaNetX MNXR102034

7. Cytidine Deaminase, EC 3.5.4.5
   Cytidine + H2O + H+ -> Ammonium + Uridine  (cytoplasm)
   Genes: Gracilibacter_sp_BRH_c7a.RAST.CDS.1569
   Rhea 16072; KEGG R01878; MetaNetX MNXR97039

8. Pyrimidine-Nucleoside Phosphorylase (Uracil), EC 2.4.2.2, 2.4.2.3
   phosphate + Uridine <-> alpha-D-Ribose 1-phosphate + uracil  (cytoplasm)
   Genes: Gracilibacter_sp_BRH_c7a.RAST.CDS.3599
   Rhea 24391; KEGG R01876; MetaNetX MNXR103377

9. pyrimidine nucleoside phosphorylase cytosine, EC 2.4.2.2
   cytosine + alpha-D-Ribose 1-phosphate <-> Cytidine + phosphate  (cytoplasm)
   Genes: Gracilibacter_sp_BRH_c7a.RAST.CDS.3599
   MetaNetX MNXR4547

10. 5-Nucleotidase (dTMP), EC 3.1.3.35, 3.1.3.5, 3.1.3.89
   dTMP + H2O -> phosphate + Thymidine  (cytoplasm)
   Genes: Gracilibacter_sp_BRH_c7a.RAST.CDS.3270
   Rhea 11083; KEGG R01569; MetaNetX MNXR102035

11. P1,P4-Bis(5-nucleosyl)-tetraphosphate nucleotidohydrolase, EC 3.6.1.17
   H2O + P1,P4-Bis(5-uridyl) tetraphosphate; UppppU <-> 2 H+ + UMP + UTP  (cytoplasm)
   Genes: Gracilibacter_sp_BRH_c7a.RAST.CDS.1560
   MetaNetX MNXR73713

12. 5-Nucleotidase (UMP), EC 3.1.3.5
   H2O + UMP -> phosphate + Uridine  (cytoplasm)
   Genes: Gracilibacter_sp_BRH_c7a.RAST.CDS.3270
   Rhea 29362; KEGG R00963; MetaNetX MNXR102032

Genes: Gracilibacter_sp_BRH_c7a.RAST.CDS.1569, Gracilibacter_sp_BRH_c7a.RAST.CDS.2534, Gracilibacter_sp_BRH_c7a.RAST.CDS.432, Gracilibacter_sp_BRH_c7a.RAST.CDS.3270, Gracilibacter_sp_BRH_c7a.RAST.CDS.156, Gracilibacter_sp_BRH_c7a.RAST.CDS.3599, Gracilibacter_sp_BRH_c7a.RAST.CDS.1560